One subsystem of 210.7960 (emmamglass/ProbioticsAndWomensHealth), a genome-scale metabolic model of Helicobacter pylori: 4 reactions and 7 genes.
The model file names no subsystems; reactions are grouped by the subsystem or pathway that their identifiers have in BiGG, VMH, KEGG or MetaCyc, so a group may be only a fragment of its pathway.
The model names genes by KEGG entries, such as fva:FV113G1_32030. These are probably homologs, not this organism's own genes.

- N2 + 16 H2O + 16 ATP + 8 Reducedferredoxin <-> 16 ADP + 16 Phosphate + 2 NH3 + 6 H+ + 8 Oxidizedferredoxin + H2 in the cytosol. reduced ferredoxin:dinitrogen oxidoreductase (ATP-hydrolysing) (EC 1.18.6.1), encoded by fva:FV113G1_32030 or mka:MK1416.
- Ethylnitronate + FMNH2 + O2 + H+ <-> FMN + Nitrite + H2O + Acetaldehyde in the cytosol. ethylnitronate:oxygen 2-oxidoreductase (nitrite-forming) (EC 1.13.12.16), encoded by heg:HPGAM_03990.
- 3 NADH + 4 H+ + Nitrite -> NH4OH + H2O + 3 NAD in the cytosol. ammonium-hydroxide:NADP+ oxidoreductase (EC 1.7.1.4), encoded by pca:Pcar_2879.
- Carbamate + ATP <-> ADP + Carbamoylphosphate in the cytosol. ATP:carbamate phosphotransferase (EC 2.7.2.2), encoded by hca:HPPC18_06160 or haxi:HAALTHF_04080n or heg:HPGAM_04745.

Genes: fva:FV113G1_32030, mka:MK1416, heg:HPGAM_03990, pca:Pcar_2879, hca:HPPC18_06160, haxi:HAALTHF_04080n, heg:HPGAM_04745

Subsystem: Nitrogen metabolism